28091.9 (emmamglass/Bacterial_Pathogens_GENRE_Database): Glycerolipid metabolism
Organism: Neisseria weaveri
9 reactions and 12 genes.
The model file names no subsystems; reactions are grouped by the subsystem or pathway that their identifiers have in BiGG, VMH, KEGG or MetaCyc, so a group may be only a fragment of its pathway.
Gene identifiers with a prefix, such as rpon:G3256_14155, appear to be sequence matches in KEGG and can belong to other species.

1. Triacylglycerol acylhydrolase, EC 3.1.1.3
   Triglyceride + H2O ⇌ 1,2-Diacyl-sn-glycerol + H+ + Fatty acid  (cytosol)
   Genes: rpon:G3256_14155

2. Phosphatidylglycerol:Membrane-Derived-Oligosaccharide-D-Glucose Glycerophosphotransferase, EC 2.7.8.20
   Diglucosyl-diacylglycerol + Phosphatidylglycerol ⇌ Glycerophosphoglycoglycerolipid + 1,2-Diacyl-sn-glycerol  (cytosol)
   Genes: pdh:B9T62_06555 or bmet:BMMGA3_11665

3. Diacylglycerol Acylhydrolase, EC 3.1.1.3, 3.1.1.79
   1,2-Diacyl-sn-glycerol + H2O ⇌ Glyceride + Carboxylic acid + H+  (cytosol)
   Genes: rpon:G3256_14155

4. Monoacylglycerol Acylhydrolase, EC 3.1.1.23, 3.1.1.79
   H2O + Glyceride ⇌ Carboxylic acid + H+ + Glycerol  (cytosol)
   Genes: tvi:Thivi_2458

5. ATP:1,2-diacylglycerol 3-phosphotransferase, EC 2.7.1.107
   ATP + 1,2-Diacyl-sn-glycerol ⇌ ADP + H+ + 1,2-diacyl-sn-glycerol 3-phosphate  (cytosol)
   Genes: nwe:SAMEA3174300_0448 or nwe:SAMEA3174300_0449

6. Acyl-Coa:1-Acyl-Sn-Glycerol-3-Phosphate 2-O-Acyltransferase, EC 2.3.1.51
   1,2-diacyl-sn-glycerol 3-phosphate + CoA + 2 H+ ⇌ 1-Acyl-sn-glycerol 3-phosphate + Acyl-CoA  (cytosol)
   Genes: nwe:SAMEA3174300_1171 or nwe:SAMEA3174300_1371

7. acyl-CoA:sn-glycerol-3-phosphate 1-O-acyltransferase, EC 2.3.1.15
   Glycerol-3-phosphate + H+ + Acyl-CoA ⇌ CoA + 1-Acyl-sn-glycerol 3-phosphate  (cytosol)
   Genes: nwe:SAMEA3174300_0187 or nwe:SAMEA3174300_0639

8. D-Glyceraldehyde:Nad+ Oxidoreductase, EC 1.2.1.3
   H2O + NAD + D-Glyceraldehyde → NADH + 2 H+ + Glycerate  (cytosol)
   Genes: nwe:SAMEA3174300_1081

9. Digalactosyl-diacylglycerol galactohydrolase, EC 3.2.1.22
   2,3-Di-O-acyl-1-O-(6-O-alpha-D-galactosyl-beta-D-galactosyl)-D- glycerol + H2O ⇌ MGDG + alpha-D-Galactose  (cytosol)
   Genes: gsn:YC6258_03014

Genes: nwe:SAMEA3174300_1171, nwe:SAMEA3174300_1371, nwe:SAMEA3174300_0187, nwe:SAMEA3174300_0639, rpon:G3256_14155, pdh:B9T62_06555, bmet:BMMGA3_11665, nwe:SAMEA3174300_1081, gsn:YC6258_03014, tvi:Thivi_2458, nwe:SAMEA3174300_0448, nwe:SAMEA3174300_0449